Path2Models BMID000000141966: Chlorocyclohexane and chlorobenzene degradation
Organism: Methanotorris igneus (strain DSM 5666 / JCM 11834 / Kol 5)
1 reaction and 2 genes.
The model assigns no subsystems; reactions are grouped by the KEGG pathway of their KEGG reaction, so a group may be only a fragment of its pathway. Arrows are two-way because the pipeline did not curate directions.

- H(+) + glycolate + Cl(-) <-> chloroacetate + H2O in the intracellular. Chloroacetic acid halidohydrolase (EC 3.8.1.10, 3.8.1.2, 3.8.1.3, 3.8.1.9), encoded by MetaCyc_GIW6_1303_MONOMER or MetaCyc_GIW6_1760_MONOMER.